Generated by homology with MetaCyc database (JunGeng/Microbiota-D3), a genome-scale metabolic model of Ruminococcus bromii: subsystems with one or two reactions (part 4 of 4)

1. ATP synthase;H+-translocating V-ATPase;ATP hydrolase, EC 7.1.2.2
   ATP + H2O <-> ADP + H+ + phosphate  (system)
   Genes: WP_092974780.1
Subsystem: ATP biosynthesis

1. cob(II)alamin reductase
   2 CPD-20904 + Reduced-Flavoproteins -> 2 CPD-20905 + Oxidized-Flavoproteins + 2 H+  (system)
   Genes: WP_092978605.1
Subsystem: adenosylcobalamin salvage from cobalamin

1. cob(II)alamin reductase
   2 CPD-20904 + Reduced-Flavoproteins -> 2 CPD-20905 + Oxidized-Flavoproteins + 2 H+  (system)
   Genes: WP_092978605.1
Subsystem: cobalamin salvage (eukaryotic)

1. NADPH-dependent methylglyoxal reductase;methylglyoxal reductase (NADPH-dependent), EC 1.1.1.283
   methylglyoxal + NADPH + H+ -> (S)-lactaldehyde + NADP+  (system)
   Genes: WP_092976444.1 or WP_092979402.1
Subsystem: methylglyoxal degradation IV

1. NADPH-dependent methylglyoxal reductase;methylglyoxal reductase (NADPH-dependent), EC 1.1.1.283
   methylglyoxal + NADPH + H+ -> (S)-lactaldehyde + NADP+  (system)
   Genes: WP_092976444.1 or WP_092979402.1
Subsystem: methylglyoxal degradation V

1. galactitol-1-phosphate 5-dehydrogenase, EC 1.1.1.251
   galactitol 1-phosphate + NAD+ <-> keto-D-tagatose 6-phosphate + NADH + H+  (system)
   Genes: WP_092974698.1
2. 6-phosphotagatose kinase;D-tagatose-6-phosphate kinase, EC 2.7.1.144
   ATP + D-tagatofuranose 6-phosphate -> ADP + H+ + D-tagatofuranose 1,6-bisphosphate  (system)
   Genes: WP_092973905.1 or WP_092973930.1
Subsystem: galactitol degradation

1. N-acetylphophinothricin tripeptide acetyl hydrolase
   N-acetylphosphinothricin tripeptide + H2O -> acetate + bialaphos  (system)
   Genes: WP_092976576.1
   Evidence: PMID 15574905
Subsystem: phosphinothricin tripeptide biosynthesis

1. Glc2Man9GlcNAc2 alpha-1,3-glucosidase, EC 3.2.1.207
   Glc2Man9GlcNAc2-proteins + H2O -> alpha-D-glucopyranose + GlcMan9GlcNAc2-proteins  (system)
   Genes: WP_092978280.1
2. Glc1Man9GlcNAc2 alpha-1,3-glucosidase, EC 3.2.1.207
   GlcMan9GlcNAc2-proteins + H2O -> alpha-D-glucopyranose + Man9GlcNAc2-proteins  (system)
   Genes: WP_092978280.1
Subsystem: protein N-glycosylation processing phase (plants and animals)

1. Glc2Man9GlcNAc2 alpha-1,3-glucosidase, EC 3.2.1.207
   Glc2Man9GlcNAc2-proteins + H2O -> alpha-D-glucopyranose + GlcMan9GlcNAc2-proteins  (system)
   Genes: WP_092978280.1
2. Glc1Man9GlcNAc2 alpha-1,3-glucosidase, EC 3.2.1.207
   GlcMan9GlcNAc2-proteins + H2O -> alpha-D-glucopyranose + Man9GlcNAc2-proteins  (system)
   Genes: WP_092978280.1
Subsystem: protein N-glycosylation processing phase (yeast)

1. phenylacetate-CoA ligase;phenylacetyl-CoA ligase, EC 6.2.1.30
   ATP + CoA + phenylacetate -> AMP + phenylacetyl-CoA + diphosphate  (system)
   Genes: WP_092978030.1
Subsystem: L-phenylalanine degradation IV (mammalian, via side chain)

1. phenylacetate-CoA ligase;phenylacetyl-CoA ligase, EC 6.2.1.30
   ATP + CoA + phenylacetate -> AMP + phenylacetyl-CoA + diphosphate  (system)
   Genes: WP_092978030.1
Subsystem: penicillin G and penicillin V biosynthesis

1. phenylacetate-CoA ligase;phenylacetyl-CoA ligase, EC 6.2.1.30
   ATP + CoA + phenylacetate -> AMP + phenylacetyl-CoA + diphosphate  (system)
   Genes: WP_092978030.1
Subsystem: phenylacetate degradation I (aerobic)

1. phenylacetate-CoA ligase;phenylacetyl-CoA ligase, EC 6.2.1.30
   ATP + CoA + phenylacetate -> AMP + phenylacetyl-CoA + diphosphate  (system)
   Genes: WP_092978030.1
Subsystem: phenylacetate degradation II (anaerobic)

1. acetyl donor transporter
   ->
   Genes: WP_092976180.1 or WP_092977480.1 or WP_092978168.1
Subsystem: alginate biosynthesis II (bacterial)

1. polyisoprenyl-teichuronic acid--peptidoglycan teichuronic acid transferase
   ditrans,octacis-undecaprenyldiphospho-[(N-acetyl-beta-D-glucosaminyl)-(1,4)-]-N-acetyl-alpha-D-muramoyl-L-alanyl-gamma-D-glutamyl-meso-2,6-diaminopimeloyl-D-alanyl-D-alanine + CPD-19352 + H2O -> Bacillus-Teichuronic-Peptidoglycan + di-trans,octa-cis-undecaprenyl phosphate + 2 H+ + di-trans,octa-cis-undecaprenyl diphosphate  (system)
   Genes: WP_092976367.1
2. UDP-N-acetylglucosamine C4-epimerase;UDP-N-acetylgalactosamine 4-epimerase;UDP-N-acetylglucosamine 4-epimerase;UDP-N-acetylglucosamine 4'-epimerase;UDP-N-acetyl-glucosamine 4-epimerase, EC 5.1.3.7
   UDP-N-acetyl-alpha-D-glucosamine <-> UDP-N-acetyl-alpha-D-galactosamine  (system)
   Genes: WP_092975055.1
Subsystem: teichuronic acid biosynthesis (B. subtilis 168)

1. polyisoprenyl-minor teichoic acid--peptidoglycan teichoic acid transferase
   ditrans,octacis-undecaprenyldiphospho-[(N-acetyl-beta-D-glucosaminyl)-(1,4)-]-N-acetyl-alpha-D-muramoyl-L-alanyl-gamma-D-glutamyl-meso-2,6-diaminopimeloyl-D-alanyl-D-alanine + (Glc-GalNAc-P)n-Gro-P-ManNAc-GlcNAc-PP-undecaprenol + H2O -> di-trans,octa-cis-undecaprenyl phosphate + Minor-Teichoic-Bacillus-peptidoglycan + 2 H+ + di-trans,octa-cis-undecaprenyl diphosphate  (system)
   Genes: WP_092976367.1
Subsystem: poly(3-O-beta-D-glucopyranosyl-N-acetylgalactosamine 1-phosphate) wall teichoic acid biosynthesis

1. teichoic acid transporter
   ATP + H2O -> ADP + H+ + phosphate  (system)
   Genes: WP_092976632.1
Subsystem: poly(ribitol phosphate) wall teichoic acid biosynthesis I (B. subtilis)

1. riboflavin kinase, EC 2.7.1.26
   ATP + riboflavin -> ADP + FMN + H+  (system)
   Genes: WP_092978286.1
Subsystem: 5,6-dimethylbenzimidazole biosynthesis I (aerobic)

1. riboflavin kinase, EC 2.7.1.26
   ATP + riboflavin -> ADP + FMN + H+  (system)
   Genes: WP_092978286.1
Subsystem: roseoflavin biosynthesis

1. malonamoyl-CoA synthetase
   ATP + L-glutamine + malonyl-CoA + H2O -> AMP + malonamoyl-CoA + L-glutamate + diphosphate + H+  (system)
   Genes: WP_092976072.1
Subsystem: 6-methylpretetramide biosynthesis

1. glucosyl-oleandomycin-exporting ATPase, EC 7.6.2.2
   ATP + H2O -> ADP + H+ + phosphate  (system)
   Genes: WP_092979343.1
Subsystem: oleandomycin activation/inactivation

1. uracil phosphoribosyltransferase, EC 2.4.2.9
   5-phospho-alpha-D-ribose 1-diphosphate + uracil -> diphosphate + UMP  (system)
   Genes: WP_092975239.1
Subsystem: pyrimidine nucleobases salvage I

1. UDP-glucose 4-epimerase;UDP-galactose 4-epimerase;UDP-D-glucose/UDP-D-galactose 4-epimerase;UDP-glucose-4-epimerase, EC 5.1.3.2
   UDP-alpha-D-glucose <-> UDP-alpha-D-galactose  (system)
   Genes: WP_092975055.1 or WP_092976803.1
Subsystem: D-galactose detoxification

1. UDP-glucose 4-epimerase;UDP-galactose 4-epimerase;UDP-D-glucose/UDP-D-galactose 4-epimerase;UDP-glucose-4-epimerase, EC 5.1.3.2
   UDP-alpha-D-glucose <-> UDP-alpha-D-galactose  (system)
   Genes: WP_092975055.1 or WP_092976803.1
Subsystem: UDP-alpha-D-galactose biosynthesis

1. UDP-glucose 4-epimerase;UDP-galactose 4-epimerase;UDP-D-glucose/UDP-D-galactose 4-epimerase;UDP-glucose-4-epimerase, EC 5.1.3.2
   UDP-alpha-D-glucose <-> UDP-alpha-D-galactose  (system)
   Genes: WP_092975055.1 or WP_092976803.1
Subsystem: colanic acid building blocks biosynthesis

1. UDP-glucose 4-epimerase;UDP-galactose 4-epimerase;UDP-D-glucose/UDP-D-galactose 4-epimerase;UDP-glucose-4-epimerase, EC 5.1.3.2
   UDP-alpha-D-glucose <-> UDP-alpha-D-galactose  (system)
   Genes: WP_092975055.1 or WP_092976803.1
Subsystem: mycolyl-arabinogalactan-peptidoglycan complex biosynthesis

1. UDP-glucose 4-epimerase;UDP-galactose 4-epimerase;UDP-D-glucose/UDP-D-galactose 4-epimerase;UDP-glucose-4-epimerase, EC 5.1.3.2
   UDP-alpha-D-glucose <-> UDP-alpha-D-galactose  (system)
   Genes: WP_092975055.1 or WP_092976803.1
Subsystem: superpathway of UDP-glucose-derived O-antigen building blocks biosynthesis

1. UDP-N-acetylglucosamine C4-epimerase;UDP-N-acetylgalactosamine 4-epimerase;UDP-N-acetylglucosamine 4-epimerase;UDP-N-acetylglucosamine 4'-epimerase;UDP-N-acetyl-glucosamine 4-epimerase, EC 5.1.3.7
   UDP-N-acetyl-alpha-D-glucosamine <-> UDP-N-acetyl-alpha-D-galactosamine  (system)
   Genes: WP_092975055.1
Subsystem: UDP-N-acetyl-D-galactosamine biosynthesis I

1. diaminobutyrate aminotransferase;L-2,4-diaminobutyrate:2-ketoglutarate 4-aminotransferase;diaminobutyrate--2-oxoglutarate transaminase;diaminobutyratemdash2-oxoglutarate transaminase;diaminobutyrate-2-oxoglutarate transaminase;L-2,4-diaminobutyrate aminotransferase, EC 2.6.1.76
   2-oxoglutarate + L-2,4-diaminobutanoate <-> L-glutamate + L-aspartate 4-semialdehyde  (system)
   Genes: WP_092976304.1
Subsystem: baumannoferrin biosynthesis

1. diaminobutyrate aminotransferase;L-2,4-diaminobutyrate:2-ketoglutarate 4-aminotransferase;diaminobutyrate--2-oxoglutarate transaminase;diaminobutyratemdash2-oxoglutarate transaminase;diaminobutyrate-2-oxoglutarate transaminase;L-2,4-diaminobutyrate aminotransferase, EC 2.6.1.76
   2-oxoglutarate + L-2,4-diaminobutanoate <-> L-glutamate + L-aspartate 4-semialdehyde  (system)
   Genes: WP_092976304.1
Subsystem: ectoine degradation

1. diaminobutyrate aminotransferase;L-2,4-diaminobutyrate:2-ketoglutarate 4-aminotransferase;diaminobutyrate--2-oxoglutarate transaminase;diaminobutyratemdash2-oxoglutarate transaminase;diaminobutyrate-2-oxoglutarate transaminase;L-2,4-diaminobutyrate aminotransferase, EC 2.6.1.76
   2-oxoglutarate + L-2,4-diaminobutanoate <-> L-glutamate + L-aspartate 4-semialdehyde  (system)
   Genes: WP_092976304.1
Subsystem: pyoverdine I biosynthesis

1. diaminobutyrate aminotransferase;L-2,4-diaminobutyrate:2-ketoglutarate 4-aminotransferase;diaminobutyrate--2-oxoglutarate transaminase;diaminobutyratemdash2-oxoglutarate transaminase;diaminobutyrate-2-oxoglutarate transaminase;L-2,4-diaminobutyrate aminotransferase, EC 2.6.1.76
   2-oxoglutarate + L-2,4-diaminobutanoate <-> L-glutamate + L-aspartate 4-semialdehyde  (system)
   Genes: WP_092976304.1
Subsystem: rhizobactin 1021 biosynthesis

1. quinolinate phosphoribosyl transferase (decarboxylating);quinolinate phosphoribosyltransferase (decarboxylating);nicotinate-nucleotide pyrophosphorylase, EC 2.4.2.19
   2 H+ + 5-phospho-alpha-D-ribose 1-diphosphate + quinolinate -> CO2 + beta-nicotinate D-ribonucleotide + diphosphate  (system)
   Genes: WP_092974341.1
Subsystem: NAD biosynthesis from 2-amino-3-carboxymuconate semialdehyde

1. pyruvate formate-lyase;pyruvate formate lyase, EC 2.3.1.54
   acetyl-CoA + formate <-> CoA + pyruvate  (system)
   Genes: WP_092978203.1
Subsystem: pyruvate fermentation to ethanol I

1. triose phosphate isomerase;D-glyceraldehyde-3-phosphate aldose-ketose-isomerase;triosephosphate isomerase;triose-phosphate isomerase, EC 5.3.1.1
   D-glyceraldehyde 3-phosphate <-> glycerone phosphate  (system)
   Genes: WP_092973848.1 or WP_092973851.1
Subsystem: sucrose degradation V (sucrose alpha-glucosidase)

1. pyruvate carboxylase, EC 6.4.1.1
   ATP + hydrogencarbonate + pyruvate -> ADP + oxaloacetate + H+ + phosphate  (system)
   Genes: WP_092978895.1
Subsystem: Methanobacterium thermoautotrophicum biosynthetic metabolism

1. pyrroline-5-carboxylate reductase;PCA reductase, EC 1.5.1.2
   (S)-1-pyrroline-5-carboxylate + NADH-P-OR-NOP + 2 H+ -> NAD(P)+ + L-proline  (system)
   Genes: WP_092973782.1
2. ornithine aminotransferase;ornithine delta-transaminase;ornithine delta-aminotransferase;ornithine-delta-aminotransferase, EC 2.6.1.13
   2-oxoglutarate + L-ornithine <-> L-glutamate + L-glutamate-5-semialdehyde  (system)
   Genes: WP_092978397.1
Subsystem: L-arginine degradation VI (arginase 2 pathway)

1. pyrroline-5-carboxylate reductase;PCA reductase, EC 1.5.1.2
   (S)-1-pyrroline-5-carboxylate + NADH-P-OR-NOP + 2 H+ -> NAD(P)+ + L-proline  (system)
   Genes: WP_092973782.1
2. ornithine aminotransferase;ornithine delta-transaminase;ornithine delta-aminotransferase;ornithine-delta-aminotransferase, EC 2.6.1.13
   2-oxoglutarate + L-ornithine <-> L-glutamate + L-glutamate-5-semialdehyde  (system)
   Genes: WP_092978397.1
Subsystem: L-ornithine degradation II (Stickland reaction)

1. teichoic acid transporter
   ATP + H2O -> ADP + H+ + phosphate  (system)
   Genes: WP_092976635.1
Subsystem: poly(ribitol phosphate) wall teichoic acid biosynthesis II (S. aureus)

1. phosphate propionyltransferase;phosphate propanoyltransferase, EC 2.3.1.222
   propanoyl-CoA + phosphate <-> CoA + propanoyl phosphate  (system)
   Genes: WP_092978104.1
   Evidence: PMID 17158662
Subsystem: (S)-propane-1,2-diol degradation

1. phosphoserine transaminase;phosphoserine aminotransferase;3-phosphoserine aminotransferase, EC 2.6.1.52
   2-oxoglutarate + 3-phospho-L-serine <-> 3-phosphooxypyruvate + L-glutamate  (system)
   Genes: WP_092976163.1
2. D-3-phosphoglycerate dehydrogenase, EC 1.1.1.95
   3-phospho-D-glycerate + NAD+ <-> 3-phosphooxypyruvate + NADH + H+  (system)
   Genes: WP_092976160.1
Subsystem: L-cysteine biosynthesis IX (Trichomonas vaginalis)

1. ribose-phosphate pyrophosphokinase;ribose-phosphate diphosphokinase, EC 2.7.6.1
   ATP + ribose-5-phosphate <-> AMP + H+ + 5-phospho-alpha-D-ribose 1-diphosphate  (system)
   Genes: WP_092974991.1
Subsystem: PRPP biosynthesis

1. amidophosphoribosyltransferase;phosphoribosylpyrophosphate amidotransferase, EC 2.4.2.14
   5-phospho-beta-D-ribosylamine + L-glutamate + diphosphate <-> L-glutamine + 5-phospho-alpha-D-ribose 1-diphosphate + H2O  (system)
   Genes: WP_092977618.1 or WP_092977632.1
Subsystem: 4-amino-2-methyl-5-diphosphomethylpyrimidine biosynthesis (yeast)

1. threonine synthase, EC 4.2.3.1
   O-phospho-L-homoserine + H2O -> phosphate + L-threonine  (system)
   Genes: WP_092974570.1
Subsystem: L-threonine biosynthesis

1. L-threonine ammonia-lyase;threonine deaminase;threonine dehydratase;L-threonine deaminase, EC 4.3.1.19
   L-threonine -> 2-oxobutanoate + ammonium  (system)
   Genes: WP_092975984.1
Subsystem: L-threonine degradation V

1. propionyl-CoA carboxylase;propionyl CoA carboxylase, EC 6.4.1.3
   ATP + hydrogencarbonate + propanoyl-CoA <-> ADP + (S)-methylmalonyl-CoA + H+ + phosphate  (system)
   Genes: WP_092978891.1
Subsystem: propanoyl CoA degradation I

1. prephenate dehydratase, EC 4.2.1.51
   prephenate + H+ <-> CO2 + 3-phenyl-2-oxopropanoate + H2O  (system)
   Genes: WP_092978651.1
Subsystem: L-phenylalanine biosynthesis III (cytosolic, plants)

1. 6-phosphotagatose kinase;D-tagatose-6-phosphate kinase, EC 2.7.1.144
   ATP + D-tagatofuranose 6-phosphate -> ADP + H+ + D-tagatofuranose 1,6-bisphosphate  (system)
   Genes: WP_092973905.1 or WP_092973930.1
Subsystem: D-galactosamine and N-acetyl-D-galactosamine degradation

1. 6-phosphotagatose kinase;D-tagatose-6-phosphate kinase, EC 2.7.1.144
   ATP + D-tagatofuranose 6-phosphate -> ADP + H+ + D-tagatofuranose 1,6-bisphosphate  (system)
   Genes: WP_092973905.1 or WP_092973930.1
Subsystem: N-acetyl-D-galactosamine degradation

1. 6-phosphotagatose kinase;D-tagatose-6-phosphate kinase, EC 2.7.1.144
   ATP + D-tagatofuranose 6-phosphate -> ADP + H+ + D-tagatofuranose 1,6-bisphosphate  (system)
   Genes: WP_092973905.1 or WP_092973930.1
Subsystem: lactose and galactose degradation I

1. phosphoglucomutase;alpha-phosphoglucomutase, EC 5.4.2.2
   alpha-D-glucopyranose 1-phosphate <-> D-glucose-6-phosphate  (system)
   Genes: WP_092978148.1
2. phosphohexose isomerase;phosphoglucose isomerase;glucose-6-phosphate isomerase;Glucose-6-phosphate isomerase;glucose 6-phosphate isomerase, EC 5.3.1.9
   D-glucose-6-phosphate <-> beta-D-fructofuranose 6-phosphate  (system)
   Genes: WP_092976013.1
Subsystem: chitin biosynthesis

1. phosphoglucomutase;alpha-phosphoglucomutase, EC 5.4.2.2
   alpha-D-glucopyranose 1-phosphate <-> D-glucose-6-phosphate  (system)
   Genes: WP_092978148.1
Subsystem: glycogen degradation II

1. phosphoglucomutase;alpha-phosphoglucomutase, EC 5.4.2.2
   alpha-D-glucopyranose 1-phosphate <-> D-glucose-6-phosphate  (system)
   Genes: WP_092978148.1
Subsystem: starch degradation III

1. phosphoglucomutase;alpha-phosphoglucomutase, EC 5.4.2.2
   alpha-D-glucopyranose 1-phosphate <-> D-glucose-6-phosphate  (system)
   Genes: WP_092978148.1
Subsystem: starch degradation V

1. phosphoglucomutase;alpha-phosphoglucomutase, EC 5.4.2.2
   alpha-D-glucopyranose 1-phosphate <-> D-glucose-6-phosphate  (system)
   Genes: WP_092978148.1
2. phosphohexose isomerase;phosphoglucose isomerase;glucose-6-phosphate isomerase;Glucose-6-phosphate isomerase;glucose 6-phosphate isomerase, EC 5.3.1.9
   D-glucose-6-phosphate <-> beta-D-fructofuranose 6-phosphate  (system)
   Genes: WP_092976013.1
Subsystem: sucrose degradation IV (sucrose phosphorylase)

1. succinylornithine transaminase, EC 2.6.1.81
   2-oxoglutarate + N2-succinyl-L-ornithine <-> N2-succinyl-L-glutamate 5-semialdehyde + L-glutamate  (system)
   Genes: WP_092978397.1
Subsystem: L-arginine degradation II (AST pathway)

1. CDP-diacylglycerol glycerol-3-phosphate 3-phosphatidyltransferase;phosphatidylglycerophosphate synthase;CDP-diacylglycerol--glycerol-3-phosphate 3-phosphatidyltransferase;phosphatidylglycerolphosphate synthase, EC 2.7.8.5
   CDP-DAG + sn-glycerol 3-phosphate -> CMP + 1-(3-sn-phosphatidyl)-sn-glycerol 3-phosphate + H+  (system)
   Genes: WP_092977292.1
Subsystem: cardiolipin biosynthesis I

1. CDP-diacylglycerol glycerol-3-phosphate 3-phosphatidyltransferase;phosphatidylglycerophosphate synthase;CDP-diacylglycerol--glycerol-3-phosphate 3-phosphatidyltransferase;phosphatidylglycerolphosphate synthase, EC 2.7.8.5
   CDP-DAG + sn-glycerol 3-phosphate -> CMP + 1-(3-sn-phosphatidyl)-sn-glycerol 3-phosphate + H+  (system)
   Genes: WP_092977292.1
Subsystem: cardiolipin biosynthesis II

1. CDP-diacylglycerol glycerol-3-phosphate 3-phosphatidyltransferase;phosphatidylglycerophosphate synthase;CDP-diacylglycerol--glycerol-3-phosphate 3-phosphatidyltransferase;phosphatidylglycerolphosphate synthase, EC 2.7.8.5
   CDP-DAG + sn-glycerol 3-phosphate -> CMP + 1-(3-sn-phosphatidyl)-sn-glycerol 3-phosphate + H+  (system)
   Genes: WP_092977292.1
Subsystem: cardiolipin biosynthesis III

1. CDP-diacylglycerol glycerol-3-phosphate 3-phosphatidyltransferase;phosphatidylglycerophosphate synthase;CDP-diacylglycerol--glycerol-3-phosphate 3-phosphatidyltransferase;phosphatidylglycerolphosphate synthase, EC 2.7.8.5
   CDP-DAG + sn-glycerol 3-phosphate -> CMP + 1-(3-sn-phosphatidyl)-sn-glycerol 3-phosphate + H+  (system)
   Genes: WP_092977292.1
Subsystem: phosphatidylglycerol biosynthesis I (plastidic)

1. CDP-diacylglycerol glycerol-3-phosphate 3-phosphatidyltransferase;phosphatidylglycerophosphate synthase;CDP-diacylglycerol--glycerol-3-phosphate 3-phosphatidyltransferase;phosphatidylglycerolphosphate synthase, EC 2.7.8.5
   CDP-DAG + sn-glycerol 3-phosphate -> CMP + 1-(3-sn-phosphatidyl)-sn-glycerol 3-phosphate + H+  (system)
   Genes: WP_092977292.1
Subsystem: phosphatidylglycerol biosynthesis II (non-plastidic)

1. phosphomannomutase;phosphomannose mutase, EC 5.4.2.8
   alpha-D-mannose 1-phosphate <-> D-mannose-6-phosphate  (system)
   Genes: WP_092978288.1
2. phosphohexose isomerase;phosphoglucose isomerase;glucose-6-phosphate isomerase;Glucose-6-phosphate isomerase;glucose 6-phosphate isomerase, EC 5.3.1.9
   D-glucose-6-phosphate <-> beta-D-fructofuranose 6-phosphate  (system)
   Genes: WP_092976013.1
Subsystem: GDP-mannose biosynthesis

1. phosphomannomutase;phosphomannose mutase, EC 5.4.2.8
   alpha-D-mannose 1-phosphate <-> D-mannose-6-phosphate  (system)
   Genes: WP_092978288.1
Subsystem: L-ascorbate biosynthesis I (L-galactose pathway)

1. phosphomannomutase;phosphomannose mutase, EC 5.4.2.8
   alpha-D-mannose 1-phosphate <-> D-mannose-6-phosphate  (system)
   Genes: WP_092978288.1
Subsystem: beta-(1,4)-mannan degradation

1. phosphomannomutase;phosphomannose mutase, EC 5.4.2.8
   alpha-D-mannose 1-phosphate <-> D-mannose-6-phosphate  (system)
   Genes: WP_092978288.1
Subsystem: beta-1,4-D-mannosyl-N-acetyl-D-glucosamine degradation

1. phosphate acetyltransferase;phosphotransacetylase, EC 2.3.1.8
   acetyl-CoA + phosphate <-> acetyl phosphate + CoA  (system)
   Genes: WP_092978104.1
Subsystem: sulfoacetaldehyde degradation I

1. phosphate acetyltransferase;phosphotransacetylase, EC 2.3.1.8
   acetyl-CoA + phosphate <-> acetyl phosphate + CoA  (system)
   Genes: WP_092978104.1
Subsystem: sulfolactate degradation II

1. phosphohexose isomerase;phosphoglucose isomerase;glucose-6-phosphate isomerase;Glucose-6-phosphate isomerase;glucose 6-phosphate isomerase, EC 5.3.1.9
   D-glucose-6-phosphate <-> beta-D-fructofuranose 6-phosphate  (system)
   Genes: WP_092976013.1
Subsystem: 1,5-anhydrofructose degradation

1. phosphohexose isomerase;phosphoglucose isomerase;glucose-6-phosphate isomerase;Glucose-6-phosphate isomerase;glucose 6-phosphate isomerase, EC 5.3.1.9
   D-glucose-6-phosphate <-> beta-D-fructofuranose 6-phosphate  (system)
   Genes: WP_092976013.1
Subsystem: D-sorbitol biosynthesis I

1. phosphohexose isomerase;phosphoglucose isomerase;glucose-6-phosphate isomerase;Glucose-6-phosphate isomerase;glucose 6-phosphate isomerase, EC 5.3.1.9
   D-glucose-6-phosphate <-> beta-D-fructofuranose 6-phosphate  (system)
   Genes: WP_092976013.1
Subsystem: formaldehyde oxidation I

1. phosphohexose isomerase;phosphoglucose isomerase;glucose-6-phosphate isomerase;Glucose-6-phosphate isomerase;glucose 6-phosphate isomerase, EC 5.3.1.9
   D-glucose-6-phosphate <-> beta-D-fructofuranose 6-phosphate  (system)
   Genes: WP_092976013.1
Subsystem: sucrose biosynthesis III

1. phosphoenolpyruvate carboxykinase (ATP), EC 4.1.1.49
   ATP + oxaloacetate -> ADP + CO2 + phosphoenolpyruvate  (system)
   Genes: WP_092978207.1
2. malate dehydrogenase (oxaloacetate-decarboxylating) (NADP+), EC 1.1.1.40
   (S)-malate + NADP+ -> CO2 + NADPH + pyruvate  (system)
   Genes: WP_092979053.1
Subsystem: C4 photosynthetic carbon assimilation cycle, PEPCK type

1. serine acetyltransferase;serine O-acetyltransferase, EC 2.3.1.30
   acetyl-CoA + L-serine -> O-acetyl-L-serine + CoA  (system)
   Genes: WP_092977294.1
Subsystem: D-cycloserine biosynthesis

1. serine acetyltransferase;serine O-acetyltransferase, EC 2.3.1.30
   acetyl-CoA + L-serine -> O-acetyl-L-serine + CoA  (system)
   Genes: WP_092977294.1
Subsystem: L-cysteine biosynthesis VII (from S-sulfo-L-cysteine)

1. serine acetyltransferase;serine O-acetyltransferase, EC 2.3.1.30
   acetyl-CoA + L-serine -> O-acetyl-L-serine + CoA  (system)
   Genes: WP_092977294.1
Subsystem: seleno-amino acid biosynthesis (plants)

1. ornithine aminotransferase;ornithine delta-transaminase;ornithine delta-aminotransferase;ornithine-delta-aminotransferase, EC 2.6.1.13
   2-oxoglutarate + L-ornithine <-> L-glutamate + L-glutamate-5-semialdehyde  (system)
   Genes: WP_092978397.1
Subsystem: L-arginine degradation I (arginase pathway)

1. L-ornithine carbamoyltransferase;ornithine carbamoyltransferase, catabolic, EC 2.1.3.3
   carbamoyl phosphate + L-ornithine <-> L-citrulline + H+ + phosphate  (system)
   Genes: WP_092978381.1
Subsystem: L-citrulline degradation

1. cystathionine gamma-synthase;cystathionine gamma-lyase;O-succinylhomoserine(thiol)-lyase, EC 2.5.1.48
   L-cysteine + O-succinyl-L-homoserine <-> L-cystathionine + H+ + succinate  (system)
   Genes: WP_092977318.1
Subsystem: homocysteine and cysteine interconversion

1. methionine adenosyltransferase;S-adenosylmethionine synthetase;S-adenosylmethionine synthase, EC 2.5.1.6
   ATP + L-methionine + H2O -> diphosphate + phosphate + S-Adenosyl-L-methionine  (system)
   Genes: WP_092977030.1 or WP_143000439.1
Subsystem: 2'-deoxymugineic acid phytosiderophore biosynthesis

1. methionine adenosyltransferase;S-adenosylmethionine synthetase;S-adenosylmethionine synthase, EC 2.5.1.6
   ATP + L-methionine + H2O -> diphosphate + phosphate + S-Adenosyl-L-methionine  (system)
   Genes: WP_092977030.1 or WP_143000439.1
Subsystem: L-methionine degradation I (to L-homocysteine)

1. methionine adenosyltransferase;S-adenosylmethionine synthetase;S-adenosylmethionine synthase, EC 2.5.1.6
   ATP + L-methionine + H2O -> diphosphate + phosphate + S-Adenosyl-L-methionine  (system)
   Genes: WP_092977030.1 or WP_143000439.1
Subsystem: S-adenosyl-L-methionine biosynthesis

1. methionine adenosyltransferase;S-adenosylmethionine synthetase;S-adenosylmethionine synthase, EC 2.5.1.6
   ATP + L-methionine + H2O -> diphosphate + phosphate + S-Adenosyl-L-methionine  (system)
   Genes: WP_092977030.1 or WP_143000439.1
Subsystem: S-adenosyl-L-methionine cycle II

1. methionine adenosyltransferase;S-adenosylmethionine synthetase;S-adenosylmethionine synthase, EC 2.5.1.6
   ATP + L-methionine + H2O -> diphosphate + phosphate + S-Adenosyl-L-methionine  (system)
   Genes: WP_092977030.1 or WP_143000439.1
Subsystem: ethylene biosynthesis I (plants)

1. NMN amidohydrolase, EC 3.5.1.42
   beta-nicotinamide D-ribonucleotide + H2O -> ammonium + beta-nicotinate D-ribonucleotide  (system)
   Genes: WP_092975179.1
Subsystem: NAD salvage pathway II (PNC IV cycle)

1. 2-oxo-6-methylthiohexanoate aminotransferase
   Amino-Acids-20 + 6-(methylsulfanyl)-2-oxohexanoate <-> 2-Oxo-carboxylates + L-dihomomethionine  (system)
   Genes: WP_092978872.1
Subsystem: aliphatic glucosinolate biosynthesis, side chain elongation cycle

1. NAD kinase;NAD(+) kinase, EC 2.7.1.23
   ATP + NAD+ -> ADP + NADP+ + H+  (system)
   Genes: WP_092975784.1
Subsystem: NAD phosphorylation and transhydrogenation

1. NAD kinase;NAD(+) kinase, EC 2.7.1.23
   ATP + NAD+ -> ADP + NADP+ + H+  (system)
   Genes: WP_092975784.1
Subsystem: NAD/NADP-NADH/NADPH mitochondrial interconversion (yeast)

1. N-acetylglucosaminyl transferase, EC 2.4.1.227
   undecaprenyldiphospho-N-acetylmuramoyl-L-alanyl-gamma-D-glutamyl-meso-2,6-diaminopimeloyl-D-alanyl-D-alanine + UDP-N-acetyl-alpha-D-glucosamine <-> ditrans,octacis-undecaprenyldiphospho-[(N-acetyl-beta-D-glucosaminyl)-(1,4)-]-N-acetyl-alpha-D-muramoyl-L-alanyl-gamma-D-glutamyl-meso-2,6-diaminopimeloyl-D-alanyl-D-alanine + H+ + UDP  (system)
   Genes: WP_092977470.1
Subsystem: peptidoglycan biosynthesis I (meso-diaminopimelate containing)

1. D-alanyl-D-alanine carboxypeptidase;peptidoglycan DD-carboxypeptidase, EC 3.4.16.4
   CPD-17927 + H2O -> CPD-17926 + D-alanine  (system)
   Genes: WP_092976011.1 or WP_092978888.1
Subsystem: peptidoglycan maturation (meso-diaminopimelate containing)

1. monoglucosyldiacylglycerol synthase;diacylglycerol beta-glucosyltransferase, EC 2.4.1.336
   UDP-alpha-D-glucose + 1,2-Diacyl-sn-glycerol -> Glcbeta1->3acyl2Gro + H+ + UDP  (system)
   Genes: WP_092977859.1
Subsystem: galactolipid biosynthesis II

1. 5'-methylthioadenosine nucleosidase;MTA nucleosidase, EC 3.2.2.16
   S-methyl-5'-thioadenosine + H2O -> adenine + 5-(methylsulfanyl)-alpha-D-ribose  (system)
   Genes: WP_092975173.1
Subsystem: S-methyl-5'-thioadenosine degradation I

1. 5'-methylthioadenosine nucleosidase;MTA nucleosidase, EC 3.2.2.16
   S-methyl-5'-thioadenosine + H2O -> adenine + 5-(methylsulfanyl)-alpha-D-ribose  (system)
   Genes: WP_092975173.1
Subsystem: S-methyl-5'-thioadenosine degradation IV

1. NADP-dependent methylene tetrahydrofolate dehydrogenase;NADP+-dependent methylenetetrahydrofolate dehydrogenase;NADP-dependent methylenetetrahydrofolate dehydrogenase;5,10-methylenetetrahydrofolate:NADP+ oxidoreductase, EC 1.5.1.5
   (-)CH2H4folate + NADP+ <-> 5-10-METHENYL-THF-GLU-N + NADPH  (system)
   Genes: WP_092978823.1
2. methenyl tetrahydrofolate cyclohydrolase;methenyltetrahydrofolate cyclohydrolase;5,10-methenyltetrahydrofolate 5-hydrolase (decyclizing);5,10-methenyl-tetrahydropteroyl-[gamma-Glu] 5-hydrolase (decyclizing), EC 3.5.4.9
   5-10-METHENYL-THF-GLU-N + H2O <-> FORMYL-THF-GLU-N + H+  (system)
   Genes: WP_092978823.1
Subsystem: formaldehyde oxidation VII (THF pathway)

1. methenyl tetrahydrofolate cyclohydrolase;methenyltetrahydrofolate cyclohydrolase;5,10-methenyltetrahydrofolate 5-hydrolase (decyclizing);5,10-methenyl-tetrahydropteroyl-[gamma-Glu] 5-hydrolase (decyclizing), EC 3.5.4.9
   5-10-METHENYL-THF-GLU-N + H2O <-> FORMYL-THF-GLU-N + H+  (system)
   Genes: WP_092978823.1
Subsystem: L-histidine degradation III

1. methanol dehydrogenase;formaldehyde reductase, EC 1.1.1.244
   methanol + NAD+ <-> formaldehyde + NADH + H+  (system)
   Genes: WP_092978039.1
Subsystem: methanol oxidation to carbon dioxide

1. methanol dehydrogenase;formaldehyde reductase, EC 1.1.1.244
   methanol + NAD+ <-> formaldehyde + NADH + H+  (system)
   Genes: WP_092978039.1
Subsystem: methanol oxidation to formaldehyde II

1. 2-(4-hydroxybenzyl)-malate synthase
   acetyl-CoA + 3-(4-hydroxyphenyl)pyruvate + H2O -> CoA + 2-(4-hydroxybenzyl)-malate + H+  (system)
   Genes: WP_092977359.1
   Evidence: PMID 22998630
Subsystem: 3-hydroxy-L-homotyrosine biosynthesis

1. malate dehydrogenase (oxaloacetate-decarboxylating) (NADP+), EC 1.1.1.40
   (S)-malate + NADP+ -> CO2 + NADPH + pyruvate  (system)
   Genes: WP_092979053.1
Subsystem: C4 photosynthetic carbon assimilation cycle, NADP-ME type